# Cardiolipin Biosynthesis CL(18:2(9Z,12Z)/20:5(5Z,8Z,11Z,14Z,17Z)/20:2(11Z,14Z)/14:0) (PW302138)

Organism: Mus musculus
Category: Metabolic
Propagated by homology from PW220090

## Description
Cardiolipin (CL) is an important component of the inner mitochondrial membrane where it constitutes about 20% of the total lipid composition. It is essential for the optimal function of numerous enzymes that are involved in mitochondrial energy metabolism (Wikipedia). Cardiolipin biosynthesis occurs mainly in the mitochondria, but there also exists an alternative synthesis route for CDP-diacylglycerol that takes place in the endoplasmic reticulum. This second route may supplement this pathway. All membrane-localized enzymes are coloured dark green in the image. First, dihydroxyacetone phosphate (or glycerone phosphate) from glycolysis is used by the cytosolic enzyme glycerol-3-phosphate dehydrogenase [NAD(+)] to synthesize sn-glycerol 3-phosphate. Second, the mitochondrial outer membrane enzyme glycerol-3-phosphate acyltransferase esterifies an acyl-group to the sn-1 position of sn-glycerol 3-phosphate to form 1-acyl-sn-glycerol 3-phosphate (lysophosphatidic acid or LPA). Third, the enzyme 1-acyl-sn-glycerol-3-phosphate acyltransferase converts LPA into phosphatidic acid (PA or 1,2-diacyl-sn-glycerol 3-phosphate) by esterifying an acyl-group to the sn-2 position of the glycerol backbone. PA is then transferred to the inner mitochondrial membrane to continue cardiolipin synthesis. Fourth, magnesium-dependent phosphatidate cytidylyltransferase catalyzes the conversion of PA into CDP-diacylglycerol. Fifth, CDP-diacylglycerol--glycerol-3-phosphate 3-phosphatidyltransferase synthesizes phosphatidylglycerophosphate (PGP). Sixth, phosphatidylglycerophosphatase and protein-tyrosine phosphatase dephosphorylates PGP to form phosphatidylglycerol (PG). Last, cardiolipin synthase catalyzes the synthesis of cardiolipin by transferring a phosphatidyl group from a second CDP-diacylglycerol to PG. It requires a divalent metal cation cofactor.

## Proteins
Glycerol-3-phosphate dehydrogenase [NAD(+)], cytoplasmic (Gpd1, P13707); Glycerol-3-phosphate dehydrogenase [NAD(+)], cytoplasmic (Gpd1, Q5DTS5); 1-Acyl-sn-glycerol-3-phosphate acyltransferase epsilon (Agpat5, Q9D1E8); 1-acyl-sn-glycerol-3-phosphate acyltransferase epsilon (Agpat5, Q8CGN6); Phosphatidate cytidylyltransferase 2 (Cds2, Q99L43); Phosphatidate cytidylyltransferase 2 (Cds2, Q6NSU1); CDP-diacylglycerol--glycerol-3-phosphate 3-phosphatidyltransferase, mitochondrial (Pgs1, Q8BHF7); CDP-diacylglycerol--glycerol-3-phosphate 3-phosphatidyltransferase, mitochondrial (Pgs1, Q8R4R7); Phosphatidylglycerophosphatase and protein-tyrosine phosphatase 1 (Ptpmt1, Q66GT5); Phosphatidylglycerophosphatase and protein-tyrosine phosphatase 1 (Ptpmt1, Q9D622); Glycerol-3-phosphate acyltransferase; Cardiolipin synthase

## Genes in the diagram
Gpam, Crls1

## Metabolites
CDP-DG(18:2(9Z,12Z)/20:5(5Z,8Z,11Z,14Z,17Z)); Coenzyme A; Cytidine monophosphate; Cytidine triphosphate; Dihydroxyacetone phosphate; Eicosapentaenoyl-CoA; Glycerol 3-phosphate; Hydrogen Ion; Linoleoyl-CoA; LysoPA(18:2(9Z,12Z)/0:0); NAD; NADH; PA(18:2(9Z,12Z)/20:5(5Z,8Z,11Z,14Z,17Z)); PG(16:0/16:0); PGP(18:2(9Z,12Z)/20:5(5Z,8Z,11Z,14Z,17Z)); Phosphate; Pyrophosphate; Water

## Reactions among these elements
1. Dihydroxyacetone phosphate + NADH => Glycerol 3-phosphate + NAD; enzyme: Glycerol-3-phosphate dehydrogenase [NAD(+)], cytoplasmic (Gpd1)
2. CDP-DG(18:2(9Z,12Z)/20:5(5Z,8Z,11Z,14Z,17Z)) + Glycerol 3-phosphate => PGP(18:2(9Z,12Z)/20:5(5Z,8Z,11Z,14Z,17Z)) + Cytidine monophosphate; enzyme: CDP-diacylglycerol--glycerol-3-phosphate 3-phosphatidyltransferase, mitochondrial
3. Linoleoyl-CoA + Glycerol 3-phosphate => Coenzyme A + LysoPA(18:2(9Z,12Z)/0:0); enzyme: Glycerol-3-phosphate acyltransferase (Gpam), glycerol-3-phosphate acyltransferase
4. LysoPA(18:2(9Z,12Z)/0:0) + Eicosapentaenoyl-CoA => Coenzyme A + PA(18:2(9Z,12Z)/20:5(5Z,8Z,11Z,14Z,17Z)); enzyme: 1-Acyl-sn-glycerol-3-phosphate acyltransferase epsilon